Arginine and proline metabolism in Escherichia coli C639 08
Subsystem of AGORA2 Escherichia coli C639 08, a genome-scale metabolic model of Escherichia coli C639 08, version 2.01. It holds 45 reactions and 68 genes.

- 1-Pyrroline-4-hydroxy-2-carboxylate + H2O + H+ <-> 2,5-Dioxopentanoate + Ammonium in the cytosol. 1-Pyrroline-4-hydroxy-2-carboxylate aminohydrolase (decyclizing) (EC 3.5.4.22), encoded by ECC63908_RS06520.
- 5-Deoxyadenosine + H2O -> 5-deoxyribose + Adenine in the cytosol. 5-deoxyadenosine nuclosidase, no gene assigned.
- trans-Aconitate + S-Adenosyl-L-methionine -> E-3-carboxy-2-pentenedioate 6-methyl ester + S-Adenosyl-L-homocysteine in the cytosol. Trans-aconitate methyltransferase (EC 2.1.1.144), encoded by ECC63908_RS05440 or WP_024214772.1.
- S-Adenosyl-L-methionine + [Myeline basic protein] L-arginine <-> S-Adenosyl-L-homocysteine + H+ + [Myeline basic protein] N(omega)-methyl-L-arginine in the cytosol. S-Adenosyl-L-methionine:[myelin-basic-protein]-arginine N-omega methyltransferase, encoded by WP_000096027.1.
- N(2)-acetyl-L-ornithine + 2-Oxoglutarate <-> 2-acetamido-5-oxopentanoate + L-glutamate in the cytosol. acetylornithine transaminase (EC 2.6.1.11), encoded by 1126911.3.2822_7.peg.
- ATP + L-glutamate -> ADP + L-Glutamate 5-phosphate in the cytosol. glutamate 5-kinase (EC 2.7.2.11), encoded by 1126911.3.2071.peg.
- L-Glutamate 5-phosphate + H+ + NADPH <-> L-Glutamate 5-semialdehyde + NADP+ + phosphate in the cytosol. Glutamate-5-semialdehyde dehydrogenase, reversible (EC 1.2.1.41), encoded by 1126911.3.2070.peg.
- N(2)-acetyl-L-ornithine + L-glutamate <-> N-acetyl-L-glutamate(2-) + Ornithine in the cytosol. ornithine transacetylase (EC 2.3.1.35), encoded by 1126911.3.2821_17.peg.
- N-acetyl-L-glutamate(2-) + ATP -> N-acetyl-L-gamma-glutamyl phosphate(3-) + ADP in the cytosol. acetylglutamate kinase (EC 2.7.2.8), encoded by (WP_001314334.1 or ECC63908_RS14155) or (WP_001314334.1 or ECC63908_RS14155).
- 4-Aminobutanoate + L-arginine <-> 4-Guanidinobutanoate + Ornithine in the cytosol. L-Arginine:glycine amidinotransferase, encoded by ECC63908_RS22865 or ECC63908_RS12200 or ECC63908_RS01145 or ECC63908_RS14095.
- 4-Guanidinobutanoate + H2O <-> 4-Aminobutanoate + Urea in the cytosol. 4-Guanidinobutanoate amidinohydrolase, encoded by WP_001298549.1 or ECC63908_RS10085.
- S-Adenosyl-L-methionine + H+ -> S-Adenosylmethioninamine + CO2 in the cytosol. Adenosylmethionine Decarboxylase (EC 4.1.1.50), encoded by ECC63908_RS01710.
- Allophanate + H2O + 3 H+ -> 2 CO2 + 2 Ammonium in the cytosol. allophanate hydrolase (EC 3.5.1.54), encoded by ECC63908_RS22240 and ECC63908_RS22235.
- 4-Guanidinobutanamide + H2O -> 4-Guanidinobutanoate + Ammonium in the cytosol. amidase (EC 3.5.1.4), encoded by ECC63908_RS18695.
- H2O + 2-Phenylacetamide -> Ammonium + phenylacetate in the cytosol. amidase (EC 3.5.1.4), encoded by ECC63908_RS18695.
- Acetamide + H2O -> Acetate + Ammonium in the cytosol. amidase (EC 3.5.1.4), encoded by ECC63908_RS18695.
- Acrylamide + H2O -> acrylate + Ammonium in the cytosol. amidase (EC 3.5.1.4), encoded by ECC63908_RS18695.
- L-arginine + H2O -> L-citrulline + Ammonium in the cytosol. Arginine deiminase (EC 3.5.3.6), encoded by (ECC63908_RS14790 or WP_001346533.1) or (ECC63908_RS14790 or WP_001346533.1).
- L-arginine + H+ -> agmatinium(2+) + CO2 in the cytosol. arginine decarboxylase (EC 4.1.1.19), encoded by ECC63908_RS04845 or ECC63908_RS11010 or (WP_001295380.1 or WP_000978665.1).
- agmatinium(2+) + H2O -> Putrescine + Urea in the cytosol. agmatinase (EC 3.5.3.11), encoded by ECC63908_RS11020 or WP_000105562.1.
- Putrescine + Spermidine <-> trimethylenediaminium + Homospermidine in the cytosol. Spermidine:putrescine 4-aminobutyltransferase, encoded by ECC63908_RS14030 or WP_000197201.1.
- 2 Putrescine <-> Homospermidine + Ammonium in the cytosol. Putrescine:putrescine 4-aminobutyltransferase (ammonia-forming), encoded by ECC63908_RS14030 or WP_000197201.1.
- 2-Oxoglutarate + Putrescine -> 4-Aminobutanal + L-glutamate in the cytosol. Putrescine Transaminase (EC 2.6.1.29), encoded by ECC63908_RS20445 or WP_032231720.1.
- L-arginine <-> D-arginine in the cytosol. Arginine racemase, encoded by ECC63908_RS06995 or ECC63908_RS06380.
- L-arginine + Succinyl-CoA -> CoA + H+ + N2-Succinyl-L-arginine in the cytosol. Arginine succinyltransferase (EC 2.3.1.109), encoded by ECC63908_RS24795 or WP_000989436.1.
- 2 H2O + 2 H+ + N2-Succinyl-L-arginine -> CO2 + 2 Ammonium + N2-Succinyl-L-ornithine in the cytosol. Succinylarginine dihydrolase (EC 2.6.1.69), encoded by (ECC63908_RS24805 or WP_000994984.1) or (WP_001346533.1 or ECC63908_RS14790).
- 2-Oxoglutarate + N2-Succinyl-L-ornithine -> L-glutamate + N2-Succinyl-L-glutamate 5-semialdehyde in the cytosol. Succinylornithine transaminase (EC 2.6.1.81), encoded by ECC63908_RS24790.
- H2O + NAD+ + N2-Succinyl-L-glutamate 5-semialdehyde -> 2 H+ + NADH + N2-Succinyl-L-glutamate in the cytosol. Succinylglutamic semialdehyde dehydrogenase (EC 1.2.1.71), encoded by ECC63908_RS24800.
- H2O + N2-Succinyl-L-glutamate -> L-glutamate + Succinate in the cytosol. Succinylglutamate desuccinylase (EC 3.5.1.96), encoded by (WP_000368502.1 or ECC63908_RS24810) or (WP_000368502.1 or ECC63908_RS24810).
- ATP + CO2 + Ammonium <-> ADP + Carbamoyl phosphate + 2 H+ in the cytosol. Carbamate kinase (EC 2.7.2.2), encoded by WP_000037984.1 or ECC63908_RS17800 or ECC63908_RS14785 or WP_000428628.1 or WP_000855374.1 or ECC63908_RS10170 or WP_000661615.1.
- N(2)-acetyl-L-ornithine + Carbamoyl phosphate -> N-Acetyl-L-citrulline + phosphate in the cytosol. N-acetylornithine carbamoyltransferase (EC 2.1.3.9), encoded by ECC63908_RS12195 or WP_000098614.1 or ECC63908_RS11030 or WP_000087285.1.
- creatinine + H2O + H+ <-> N-Methylhydantoin + Ammonium in the cytosol. Creatinine iminohydrolase, encoded by ECC63908_RS08670 or WP_001176294.1.
- 2-Oxoglutarate + erythro-4-hydroxy-L-glutamate(1-) -> 4-hydroxy-2-oxoglutarate(2-) + L-glutamate in the cytosol. L-Erythro-4-Hydroxyglutamate:2-Oxoglutarate Aminotransferase (EC 2.6.1.1), encoded by WP_000462681.1 or ECC63908_RS02535.
- 4-hydroxy-2-oxoglutarate(2-) <-> glyoxylate + Pyruvate in the cytosol. 2-dehydro-3-deoxy-phosphogluconate aldolase (EC 4.1.2.14), encoded by (ECC63908_RS24250 and ECC63908_RS24250) or ECC63908_RS24250.
- gamma-glutamyl-gamma-butyraldehyde + H2O + NADP+ <-> gamma-glutamyl-gamma aminobutyric acid + 2 H+ + NADPH in the cytosol. gamma-glutamyl-gamma aminobutyric acid dehydrogenase (EC 1.2.1.-), encoded by WP_001289173.1 or ECC63908_RS12940 or WP_000799946.1.
- gamma-glutamyl-gamma-butyraldehyde + H2O + NAD+ <-> gamma-glutamyl-gamma aminobutyric acid + 2 H+ + NADH in the cytosol. Gamma-glutamyl-gamma aminobutyric acid dehydrogenase, NAD (EC 1.2.1.-), encoded by WP_001289173.1 or ECC63908_RS12940 or WP_000799946.1.
- 5-Methylthioadenosine + H2O -> 5-Methylthio-D-ribose + Adenine in the cytosol. methylthioadenosine nucleosidase (EC 3.2.2.16), encoded by ECC63908_RS01930 and ECC63908_RS01930.
- NADP+ + L-proline <-> 1-Pyrroline-5-carboxylate + 2 H+ + NADPH in the cytosol. L-ProlineNADP+ 5-oxidoreductase (EC 1.5.1.2), encoded by WP_001298540.1 or ECC63908_RS09950.
- NAD+ + L-proline -> 1-Pyrroline-5-carboxylate + 2 H+ + NADH in the cytosol. L-ProlineNAD+ 5-Oxidoreductase (EC 1.5.1.2, 1.5.99.8), encoded by WP_001298540.1 or ECC63908_RS09950.
- FAD + L-proline -> 1-Pyrroline-5-carboxylate + FADH2 + H+ in the cytosol. Proline Dehydrogenase (EC 1.5.-.-, 1.5.99.8), encoded by ECC63908_RS14280.
- trans-4-hydroxy-L-proline + FAD <-> L-1-Pyrroline-3-hydroxy-5-carboxylate + FADH2 + H+ in the cytosol. Proline dehydrogenase (trans-4-Hydroxy-L-proline) (EC 1.5.99.8), encoded by ECC63908_RS14280.
- Glutathionylspermidine + H2O -> Reduced glutathione + Spermidine in the cytosol. Glutathionylspermidine amidase (EC 3.5.1.78), encoded by ECC63908_RS19655.
- ATP + Reduced glutathione + Spermidine -> ADP + Glutathionylspermidine + H+ + phosphate in the cytosol. Glutathionylspermidine synthetase (EC 6.3.1.8), encoded by ECC63908_RS19655.
- Acetyl-CoA + Spermidine -> N(1)-acetylspermidinium(2+) + CoA + H+ in the cytosol. Spermidine acetyltransferase (EC 2.3.1.57), encoded by WP_001138584.1 or ECC63908_RS05595.
- Acetyl-CoA + Spermidine -> CoA + H+ + N(8)-acetylspermidinium(2+) in the cytosol. Spermidine acetyltransferase (N8) (EC 2.3.1.57, 2.6.1.29), encoded by WP_001138584.1 or ECC63908_RS05595.